blankName (saracardoso/Metabolic_Models): Drug metabolism (part 2 of 4)
Organism: Homo sapiens
572 reactions and 55 genes.

146. 6CSMVitr (MAR12914)
   6'-beta-carboxy-simvastatin-lactone form [cytosol] => 6'-beta-carboxy-simvastatin-lactone form [endoplasmic reticulum] Closed in the default model.

147. 6HMSMVitr (MAR12917)
   6'-beta-hydroxy-methyl-simvastatin-lactone form [cytosol] => 6'-beta-hydroxy-methyl-simvastatin-lactone form [endoplasmic reticulum] Closed in the default model.

148. 6OHFVSitr (MAR12921)
   6-hydroxy-fluvastatin [cytosol] => 6-hydroxy-fluvastatin [endoplasmic reticulum] Closed in the default model.

149. 6OHFVSGLUitr (MAR12922)
   6-hydroxy-fluvastatin-glucuronide [cytosol] => 6-hydroxy-fluvastatin-glucuronide [endoplasmic reticulum] Closed in the default model.

150. AM1ACCSitr (MAR12929)
   AM1Ac (cyclosporine) [cytosol] => AM1Ac (cyclosporine) [endoplasmic reticulum] Closed in the default model.

151. AM1CGLCitr (MAR12933)
   AM1c-glucuronide (cyclosporine) [cytosol] => AM1c-glucuronide (cyclosporine) [endoplasmic reticulum] Closed in the default model.

152. CARIBUPGLU_Sitr (MAR12937)
   S-carboxy ibuprofen glucuronide [cytosol] => S-carboxy ibuprofen glucuronide [endoplasmic reticulum] Closed in the default model.

153. CRVSM31itr (MAR12942)
   cerivastatin-M31 [cytosol] => cerivastatin-M31 [endoplasmic reticulum] Closed in the default model.

154. DEOXFVSitx (MAR12944)
   deoxy-fluvastatin-dinor [cytosol] => deoxy-fluvastatin-dinor [peroxisome] Closed in the default model.

155. DESFVSitr (MAR12945)
   N-desisopropyl-fluvastatin [cytosol] => N-desisopropyl-fluvastatin [endoplasmic reticulum] Closed in the default model.

156. EPOXTACitr (MAR12947)
   31-O-Desmethyl,19-Hydroxy,37, 39-Epoxy-tacrolimus [cytosol] => 31-O-Desmethyl,19-Hydroxy,37, 39-Epoxy-tacrolimus [endoplasmic reticulum] Closed in the default model.

157. FVSTETitr (MAR12950)
   des-isopropyl-dihydro-fluvastatin-tetranor [cytosol] => des-isopropyl-dihydro-fluvastatin-tetranor [endoplasmic reticulum] Closed in the default model.

158. glucuronidation of des-isopropyl-dihydro-fluvastatin-tetranor (MAR12721)
   UDP-glucuronate + des-isopropyl-dihydro-fluvastatin-tetranor => H+ + UDP + des-isopropyl-dihydro-fluvastatin-tetranor-glucuronide  (endoplasmic reticulum)
   Evidence: PMID 8104114 Closed in the default model.

159. FVSTETGLUitr (MAR12951)
   des-isopropyl-dihydro-fluvastatin-tetranor-glucuronide [cytosol] => des-isopropyl-dihydro-fluvastatin-tetranor-glucuronide [endoplasmic reticulum] Closed in the default model.

160. GLC3MEACPitr (MAR12952)
   glucuronide-conjugate of 3-methoxy-acetaminophen [cytosol] => glucuronide-conjugate of 3-methoxy-acetaminophen [endoplasmic reticulum] Closed in the default model.

161. GTACMPitr (MAR12954)
   glucuronide-thiomethyl-acetaminophen conjugate [cytosol] => glucuronide-thiomethyl-acetaminophen conjugate [endoplasmic reticulum] Closed in the default model.

162. LSTN1GLUCitr (MAR12958)
   Losartan-N1-glucuronide [cytosol] => Losartan-N1-glucuronide [endoplasmic reticulum] Closed in the default model.

163. LSTNM1itr (MAR12960)
   Losartan-M1 [cytosol] => Losartan-M1 [endoplasmic reticulum] Closed in the default model.

164. LSTNM2itr (MAR12961)
   Losartan-M2 [cytosol] => Losartan-M2 [endoplasmic reticulum] Closed in the default model.

165. LSTNM4itr (MAR12962)
   Losartan-M4 (glucuronide derivative) [cytosol] => Losartan-M4 (glucuronide derivative) [endoplasmic reticulum] Closed in the default model.

166. LSTNM5itr (MAR12963)
   Losartan-M5 [cytosol] => Losartan-M5 [endoplasmic reticulum] Closed in the default model.

167. NDERSVitr (MAR12970)
   N-desmethyl-rosuvastatin [cytosol] => N-desmethyl-rosuvastatin [endoplasmic reticulum] Closed in the default model.

168. PTVSTM3itr (MAR12978)
   pitavastatin-M3 [cytosol] => pitavastatin-M3 [endoplasmic reticulum] Closed in the default model.

169. RSVLACitr (MAR12981)
   rosuvastatin-5S-lactone [cytosol] => rosuvastatin-5S-lactone [endoplasmic reticulum] Closed in the default model.

170. TMDM3itr (MAR12988)
   Torasemide-M3 [cytosol] => Torasemide-M3 [endoplasmic reticulum] Closed in the default model.

171. TMDM5itr (MAR12989)
   Torasemide-M5 [cytosol] => Torasemide-M5 [endoplasmic reticulum] Closed in the default model.

172. TSACMGLUCitr (MAR12990)
   thiomethyl-sulphoxide-acetaminophen-glucuronide [cytosol] => thiomethyl-sulphoxide-acetaminophen-glucuronide [endoplasmic reticulum] Closed in the default model.

173. H2O2itr (MAR13002)
   H2O2 [endoplasmic reticulum] <=> H2O2 [cytosol]

174. UDPRIBc (MAR13003)
   H2O + NAD+ + UDP-glucuronate => CO2 + NADH + udp-ribose  (cytosol) Closed in the default model.

175. PAPSitr (MAR13005)
   PAPS [endoplasmic reticulum] => PAPS [cytosol] Closed in the default model.

176. sulphation of acetaminophen in hepatocytes (MAR12468), EC 2.8.2.1
   PAPS + acetaminophen/paracetamol => H+ + PAP + sulphate-conjugate-acetaminophen  (cytosol)
   Genes: SULT1A1
   Evidence: PMID 2088871, 11535246, 9194521, 11215692

177. efflux of acetaminophen-sulphate into hepatic vein (MAR12850)
   ATP [cytosol] + H2O [cytosol] + sulphate-conjugate-acetaminophen [cytosol] => ADP [cytosol] + H+ [cytosol] + Pi [cytosol] + sulphate-conjugate-acetaminophen [extracellular]
   Genes: ABCC3 or ABCC4
   Evidence: PMID 17640958

178. conjugation of cyclosporine with sulphate for excretion in hepatocytes (MAR12552)
   PAPS + cyclosporine => H+ + PAP + cyclosporine-sulphate  (cytosol)
   Evidence: PMID 8361996 Closed in the default model.

179. efflux of cyclosporine-sulphate into bile (MAR12553)
   ATP [cytosol] + H2O [cytosol] + cyclosporine-sulphate [cytosol] => ADP [cytosol] + H+ [cytosol] + Pi [cytosol] + cyclosporine-sulphate [extracellular]
   Evidence: PMID 8361996, 8595701, 3276417, 1788988 Closed in the default model.

180. efflux of cyclosporine-sulphate into hepatic vein (MAR12554)
   cyclosporine-sulphate [cytosol] => cyclosporine-sulphate [extracellular]
   Evidence: PMID 8361996, 8595701, 3276417, 1788988 Closed in the default model.

181. sulphation of thiomethyl-acetaminophen conjugate in hepatocytes (MAR12848)
   PAPS + thiomethyl-conjugate-acetaminophen => H+ + PAP + sulphate-conjugate of thiomethyl-acetaminophen  (cytosol)
   Evidence: PMID 1026559 Closed in the default model.

182. efflux of sulphate-thiomethyl-acetaminophen conjugate into hepatic vein (MAR12849)
   ATP [cytosol] + H2O [cytosol] + sulphate-conjugate of thiomethyl-acetaminophen [cytosol] => ADP [cytosol] + H+ [cytosol] + Pi [cytosol] + sulphate-conjugate of thiomethyl-acetaminophen [extracellular]
   Evidence: PMID 1026559, 11215692 Closed in the default model.

183. sulphation of thiomethyl-sulphoxide-conjugate of acetaminophen in hepatocytes (MAR12874)
   PAPS + thiomethyl-sulphoxide-conjugate-acetaminophen => H+ + PAP + thiomethyl-sulphoxide-acetaminophen-sulphate  (cytosol)
   Evidence: PMID 1026559 Closed in the default model.

184. efflux of thiomethyl-sulphoxide-acetaminophen-sulphate into hepatic vein (MAR12875)
   ATP [cytosol] + H2O [cytosol] + thiomethyl-sulphoxide-acetaminophen-sulphate [cytosol] => ADP [cytosol] + H+ [cytosol] + Pi [cytosol] + thiomethyl-sulphoxide-acetaminophen-sulphate [extracellular]
   Evidence: PMID 1026559, 11215692 Closed in the default model.

185. oxidation of tacrolimus in hepatocytes (MAR12308), EC 1.14.13.-, 1.14.14.1
   H+ + NADPH + O2 + Tacrolimus => H2O + NADP+ + 12-HT or M-VI, 12-hydroxy tacrolimus  (endoplasmic reticulum)
   Genes: CYP3A5 or CYP3A4
   Evidence: PMID 16501005, 12190331, 7536652, 1382896, 17965516 Closed in the default model.

186. 12HTACRitr (MAR12876)
   12-HT or M-VI, 12-hydroxy tacrolimus [endoplasmic reticulum] => 12-HT or M-VI, 12-hydroxy tacrolimus [cytosol] Closed in the default model.

187. efflux of 12-hydroxy tacrolimus into intestinal lumen by ABC transporter (MAR12309)
   ATP [cytosol] + H2O [cytosol] + 12-HT or M-VI, 12-hydroxy tacrolimus [cytosol] => ADP [cytosol] + H+ [cytosol] + Pi [cytosol] + 12-HT or M-VI, 12-hydroxy tacrolimus [extracellular]
   Evidence: PMID 12190331 Closed in the default model.

188. exit of 12-hydroxy tacrolimus into portal blood (MAR12310)
   12-HT or M-VI, 12-hydroxy tacrolimus [cytosol] => 12-HT or M-VI, 12-hydroxy tacrolimus [extracellular]
   Evidence: PMID 12676880, 8732283, 12676880 Closed in the default model.

189. demethylation of 13-O-desmethyl-tacrolimus to 13,31-O-Didesmethyl-tacrolimus in hepatocytes (MAR12311)
   H+ + SAH + 13-O-desmethyl tacrolimus, 13-DMT or M-I => SAM + 13,31-O-Didesmethyl-tacrolimus  (endoplasmic reticulum)
   Evidence: PMID 12190331, 7536652, 17965516 Closed in the default model.

190. 13HTACRitr (MAR12877)
   13,31-O-Didesmethyl-tacrolimus [endoplasmic reticulum] => 13,31-O-Didesmethyl-tacrolimus [cytosol] Closed in the default model.

191. efflux of 13,31-O-Didesmethyl-tacrolimus into bile (MAR12313)
   ATP [cytosol] + H2O [cytosol] + 13,31-O-Didesmethyl-tacrolimus [cytosol] => ADP [cytosol] + H+ [cytosol] + Pi [cytosol] + 13,31-O-Didesmethyl-tacrolimus [extracellular]
   Evidence: PMID 10348790, 17965516, 12190331, 7534100 Closed in the default model.

192. exit of 13,31-O-Didesmethyl-tacrolimus into hepatic vein (MAR12314)
   13,31-O-Didesmethyl-tacrolimus [cytosol] => 13,31-O-Didesmethyl-tacrolimus [extracellular]
   Evidence: PMID 10348790, 17965516, 12190331, 7534100 Closed in the default model.

193. demethylation of 31-O-desmethyl-tacrolimus to 13,31-O-Didesmethyl-tacrolimus in hepatocytes (MAR12312)
   H+ + SAH + 31-DMT or M-II, 31-O-desmethyl tacrolimus => SAM + 13,31-O-Didesmethyl-tacrolimus  (endoplasmic reticulum)
   Evidence: PMID 12190331, 7536652, 17965516 Closed in the default model.

194. demthylation of tacrolimus to 13-O-desmethyl tacrolimus in hepatocytes (MAR12315)
   H+ + SAH + Tacrolimus => SAM + 13-O-desmethyl tacrolimus, 13-DMT or M-I  (endoplasmic reticulum)
   Evidence: PMID 16501005, 12190331, 7536652, 1382896 Closed in the default model.

195. demthylation of 13-O-desmethyl tacrolimus to 13,15-O-didesmethyl tacrolimus in hepatocytes (MAR12322)
   H+ + SAH + 13-O-desmethyl tacrolimus, 13-DMT or M-I => SAM + 13,15-O-didesmethyl tacrolimus  (endoplasmic reticulum)
   Evidence: PMID 16501005, 12190331, 7536652, 1382896 Closed in the default model.

196. 1513TACRitr (MAR12879)
   13,15-O-didesmethyl tacrolimus [endoplasmic reticulum] => 13,15-O-didesmethyl tacrolimus [cytosol] Closed in the default model.

197. efflux of 13,15-O-didesmethyl tacrolimus into intestinal lumen by ABC transporter (MAR12323)
   ATP [cytosol] + H2O [cytosol] + 13,15-O-didesmethyl tacrolimus [cytosol] => ADP [cytosol] + H+ [cytosol] + Pi [cytosol] + 13,15-O-didesmethyl tacrolimus [extracellular]
   Evidence: PMID 12190331 Closed in the default model.

198. exit of 13,15-O-didesmethyl tacrolimus into portal blood (MAR12324)
   13,15-O-didesmethyl tacrolimus [cytosol] => 13,15-O-didesmethyl tacrolimus [extracellular]
   Evidence: PMID 12676880, 8732283, 12676880 Closed in the default model.

199. 13DMTitr (MAR13007)
   13-O-desmethyl tacrolimus, 13-DMT or M-I [endoplasmic reticulum] => 13-O-desmethyl tacrolimus, 13-DMT or M-I [cytosol] Closed in the default model.

200. efflux of 13-O-desmethyl tacrolimus into intestinal lumen by ABC transporter (MAR12316)
   ATP [cytosol] + H2O [cytosol] + 13-O-desmethyl tacrolimus, 13-DMT or M-I [cytosol] => ADP [cytosol] + H+ [cytosol] + Pi [cytosol] + 13-O-desmethyl tacrolimus, 13-DMT or M-I [extracellular]
   Evidence: PMID 12190331 Closed in the default model.

201. exit of 13-O-desmethyl tacrolimus into portal blood (MAR12317)
   13-O-desmethyl tacrolimus, 13-DMT or M-I [cytosol] => 13-O-desmethyl tacrolimus, 13-DMT or M-I [extracellular]
   Evidence: PMID 12676880, 8732283, 12676880 Closed in the default model.

202. oxidation of 4-OH-midazolam to 1,4-Dihydroxy-midazolam in hepatocytes (MAR12318), EC 1.14.13.-, 1.14.14.1
   H+ + NADPH + O2 + 4-OH-midazolam => H2O + NADP+ + 1,4-Dihydroxy-midazolam  (endoplasmic reticulum)
   Genes: CYP3A5 or CYP3A4
   Evidence: PMID 8689807, 3196361, 8185679, 18256203, 17635335 Closed in the default model.

203. 14HMDZitr (MAR12878)
   1,4-Dihydroxy-midazolam [endoplasmic reticulum] => 1,4-Dihydroxy-midazolam [cytosol] Closed in the default model.

204. efflux of 1,4-Dihydroxy-midazolam into hepatic vein (MAR12320)
   1,4-Dihydroxy-midazolam [cytosol] => 1,4-Dihydroxy-midazolam [extracellular]
   Evidence: PMID 18256203, 7199324 Closed in the default model.

205. oxidation of 1-OH-midazolam to 1,4-Dihydroxy-midazolam in hepatocytes (MAR12319), EC 1.14.13.-, 1.14.14.1
   H+ + NADPH + O2 + 1'-OH-midazolam => H2O + NADP+ + 1,4-Dihydroxy-midazolam  (endoplasmic reticulum)
   Genes: CYP3A5 or CYP3A4
   Evidence: PMID 8689807, 3196361, 8185679, 18256203, 17635335 Closed in the default model.

206. demthylation of 15-O-desmethyl tacrolimus to 13,15-O-didesmethyl tacrolimus in hepatocytes (MAR12321)
   H+ + SAH + 15-DMT or M-III, 15-O-desmethyl tacrolimus => SAM + 13,15-O-didesmethyl tacrolimus  (endoplasmic reticulum)
   Evidence: PMID 12190331, 7536652, 17965516 Closed in the default model.

207. demethylation of 15-O-desmethyl tacrolimus to 15, 31-O-Didesmethyl-tacrolimus in hepatocytes (MAR12325)
   H+ + SAH + 15-DMT or M-III, 15-O-desmethyl tacrolimus => SAM + 15,31-O-Didesmethyl-tacrolimus  (endoplasmic reticulum)
   Evidence: PMID 12190331, 7536652, 17965516 Closed in the default model.

208. 1531TACRitr (MAR12880)
   15,31-O-Didesmethyl-tacrolimus [endoplasmic reticulum] => 15,31-O-Didesmethyl-tacrolimus [cytosol] Closed in the default model.

209. efflux of 15, 31-O-Didesmethyl-tacrolimus into bile (MAR12326)
   ATP [cytosol] + H2O [cytosol] + 15,31-O-Didesmethyl-tacrolimus [cytosol] => ADP [cytosol] + H+ [cytosol] + Pi [cytosol] + 15,31-O-Didesmethyl-tacrolimus [extracellular]
   Evidence: PMID 10348790, 17965516, 12190331, 7534100 Closed in the default model.

210. exit of 15, 31-O-Didesmethyl-tacrolimus into hepatic vein (MAR12327)
   15,31-O-Didesmethyl-tacrolimus [cytosol] => 15,31-O-Didesmethyl-tacrolimus [extracellular]
   Evidence: PMID 10348790, 17965516, 12190331, 7534100 Closed in the default model.

211. demethylation of 31-O-desmethyl tacrolimus to 15, 31-O-Didesmethyl-tacrolimus in hepatocytes (MAR12328)
   H+ + SAH + 31-DMT or M-II, 31-O-desmethyl tacrolimus => SAM + 15,31-O-Didesmethyl-tacrolimus  (endoplasmic reticulum)
   Evidence: PMID 12190331, 7536652, 17965516 Closed in the default model.

212. demethylation of tacrolimus to 15-O-desmethyl tacrolimus in hepatocytes (MAR12329)
   H+ + SAH + Tacrolimus => SAM + 15-DMT or M-III, 15-O-desmethyl tacrolimus  (endoplasmic reticulum)
   Evidence: PMID 16501005, 12190331, 7536652, 1382896 Closed in the default model.

213. 15DMTitr (MAR13008)
   15-DMT or M-III, 15-O-desmethyl tacrolimus [endoplasmic reticulum] => 15-DMT or M-III, 15-O-desmethyl tacrolimus [cytosol] Closed in the default model.

214. efflux of 15-O-desmethyl tacrolimus into intestinal lumen by ABC transporter (MAR12330)
   ATP [cytosol] + H2O [cytosol] + 15-DMT or M-III, 15-O-desmethyl tacrolimus [cytosol] => ADP [cytosol] + H+ [cytosol] + Pi [cytosol] + 15-DMT or M-III, 15-O-desmethyl tacrolimus [extracellular]
   Evidence: PMID 12190331 Closed in the default model.

215. exit of 15-O-desmethyl tacrolimus into portal blood (MAR12331)
   15-DMT or M-III, 15-O-desmethyl tacrolimus [cytosol] => 15-DMT or M-III, 15-O-desmethyl tacrolimus [extracellular]
   Evidence: PMID 12676880, 8732283, 12676880 Closed in the default model.

216. glucuronidation of 1-OH-midazolam in enterocytes (MAR12335)
   UDP-glucuronate + 1'-OH-midazolam => H+ + UDP + 1'-OH-midazolam-glucuronide  (endoplasmic reticulum)
   Genes: UGT2B4 or UGT2B7 or UGT1A4
   Evidence: PMID 17998299 Closed in the default model.

217. 1HMDGLUCitr (MAR12883)
   1'-OH-midazolam-glucuronide [endoplasmic reticulum] => 1'-OH-midazolam-glucuronide [cytosol] Closed in the default model.

218. oxidation of midazolam to 1-OH-midazolam in hepatocytes (MAR12337), EC 1.14.13.-, 1.14.14.1
   H+ + NADPH + O2 + Midazolam => H2O + NADP+ + 1'-OH-midazolam  (endoplasmic reticulum)
   Genes: CYP3A5 or CYP3A4
   Evidence: PMID 8689807, 3196361, 8185679, 18256203, 17635335 Closed in the default model.

219. 1OHMDZitr (MAR12997)
   1'-OH-midazolam [endoplasmic reticulum] => 1'-OH-midazolam [cytosol] Closed in the default model.

220. efflux of 1-OH-midazolam into portal blood (MAR12338)
   1'-OH-midazolam [cytosol] => 1'-OH-midazolam [extracellular]
   Evidence: PMID 17498391 Closed in the default model.

221. conversion of 2-hydroxy-atorvastatin-acid to its lactone form in hepatocytes (MAR12339)
   ATP + 2-hydroxy-atorvastatin-acid / ortho-hydroxy-atorvastatin acid => AMP + PPi + 2-hydroxy-atorvastatin-lactone / ortho-hydroxy-atorvastatin lactone  (cytosol)
   Evidence: PMID 11038166, 14531725, 11950779 Closed in the default model.

222. conversion of 2-hydroxy-atorvastatin-lactone to its acid form in hepatocytes (MAR12343), EC 3.1.1.2
   H2O + 2-hydroxy-atorvastatin-lactone / ortho-hydroxy-atorvastatin lactone => H+ + 2-hydroxy-atorvastatin-acid / ortho-hydroxy-atorvastatin acid  (cytosol)
   Genes: PON3
   Evidence: PMID 11038166, 14531725, 11950779 Closed in the default model.

223. efflux of 2-hydroxy-atorvastatin-acid into bile (MAR12344)
   ATP [cytosol] + H2O [cytosol] + 2-hydroxy-atorvastatin-acid / ortho-hydroxy-atorvastatin acid [cytosol] => ADP [cytosol] + H+ [cytosol] + Pi [cytosol] + 2-hydroxy-atorvastatin-acid / ortho-hydroxy-atorvastatin acid [extracellular]
   Genes: ABCC2 or ABCB1
   Evidence: PMID 17470524, 16258024 Closed in the default model.

224. uptake of 2-hydroxy-atorvastatin-acid into hepatocytes (MAR12346)
   HCO3- [cytosol] + 2-hydroxy-atorvastatin-acid / ortho-hydroxy-atorvastatin acid [extracellular] => HCO3- [extracellular] + 2-hydroxy-atorvastatin-acid / ortho-hydroxy-atorvastatin acid [cytosol]
   Genes: SLCO1B1 or SLCO2B1 Closed in the default model.

225. efflux of 2-hydroxy-atorvastatin-acid into portal blood (MAR12345)
   2-hydroxy-atorvastatin-acid / ortho-hydroxy-atorvastatin acid [cytosol] => 2-hydroxy-atorvastatin-acid / ortho-hydroxy-atorvastatin acid [extracellular]
   Evidence: PMID 14531725, 9804052, 12036392, 18720283 Closed in the default model.

226. efflux of 2-hydroxy-atorvastatin-lactone into bile (MAR12350)
   ATP [cytosol] + H2O [cytosol] + 2-hydroxy-atorvastatin-lactone / ortho-hydroxy-atorvastatin lactone [cytosol] => ADP [cytosol] + H+ [cytosol] + Pi [cytosol] + 2-hydroxy-atorvastatin-lactone / ortho-hydroxy-atorvastatin lactone [extracellular]
   Genes: ABCC2 or ABCB1
   Evidence: PMID 17470524, 16258024 Closed in the default model.

227. uptake of 2-hydroxy-atorvastatin-lactone into hepatocytes (MAR12352)
   HCO3- [cytosol] + 2-hydroxy-atorvastatin-lactone / ortho-hydroxy-atorvastatin lactone [extracellular] => HCO3- [extracellular] + 2-hydroxy-atorvastatin-lactone / ortho-hydroxy-atorvastatin lactone [cytosol]
   Genes: SLCO1B1 or SLCO2B1 Closed in the default model.

228. efflux of 2-hydroxy-atorvastatin-lactone into portal blood (MAR12351)
   2-hydroxy-atorvastatin-lactone / ortho-hydroxy-atorvastatin lactone [cytosol] => 2-hydroxy-atorvastatin-lactone / ortho-hydroxy-atorvastatin lactone [extracellular]
   Evidence: PMID 14531725, 9804052, 12036392, 18720283 Closed in the default model.

229. glucuronidation of 2-hydroxy-atorvastatin-acid in hepatocytes (MAR12340), EC 2.4.1.17
   UDP-glucuronate + 2-hydroxy-atorvastatin-acid / ortho-hydroxy-atorvastatin acid => UDP + 2-hydroxy-atorvastatin-acyl-glucuronide  (endoplasmic reticulum)
   Genes: UGT1A3 or UGT1A4
   Evidence: PMID 17470524, 16258024 Closed in the default model.

230. 2HATVACIDGLUCitr (MAR12884)
   2-hydroxy-atorvastatin-acyl-glucuronide [endoplasmic reticulum] => 2-hydroxy-atorvastatin-acyl-glucuronide [cytosol] Closed in the default model.

231. efflux of 2-hydroxy-atorvastatin-acyl-glucuronide into bile (MAR12341)
   ATP [cytosol] + H2O [cytosol] + 2-hydroxy-atorvastatin-acyl-glucuronide [cytosol] => ADP [cytosol] + H+ [cytosol] + Pi [cytosol] + 2-hydroxy-atorvastatin-acyl-glucuronide [extracellular]
   Genes: ABCC2 or ABCB1
   Evidence: PMID 17470524, 16258024 Closed in the default model.

232. oxidation of atorvastatin acid to 2-hydroxy-atorvastatin-acid in hepatocytes (MAR12342), EC 1.14.13.-, 1.14.14.1
   H+ + NADPH + O2 + atorvastatin-acid => H2O + NADP+ + 2-hydroxy-atorvastatin-acid / ortho-hydroxy-atorvastatin acid  (endoplasmic reticulum)
   Genes: CYP3A5 or CYP2C8 or CYP3A4
   Evidence: PMID 14531725, 9804052, 12036392, 15998357, 16388406, 18720283 Closed in the default model.

233. 2HATVACIDitr (MAR13026)
   2-hydroxy-atorvastatin-acid / ortho-hydroxy-atorvastatin acid [endoplasmic reticulum] => 2-hydroxy-atorvastatin-acid / ortho-hydroxy-atorvastatin acid [cytosol] Closed in the default model.

234. glucuronidation of 2-hydroxy-atorvastatin-lactone in hepatocytes (MAR12347), EC 2.4.1.17
   UDP-glucuronate + 2-hydroxy-atorvastatin-lactone / ortho-hydroxy-atorvastatin lactone => H+ + UDP + 2-hydroxy-atorvastatin-lactone-glucuronide  (endoplasmic reticulum)
   Genes: UGT1A3 or UGT1A4
   Evidence: PMID 17470524, 16258024 Closed in the default model.

235. 2HATVLACGLUCitr (MAR12885)
   2-hydroxy-atorvastatin-lactone-glucuronide [endoplasmic reticulum] => 2-hydroxy-atorvastatin-lactone-glucuronide [cytosol] Closed in the default model.

236. efflux of 2-hydroxy-atorvastatin-lactone-glucuronide into bile (MAR12348)
   ATP [cytosol] + H2O [cytosol] + 2-hydroxy-atorvastatin-lactone-glucuronide [cytosol] => ADP [cytosol] + H+ [cytosol] + Pi [cytosol] + 2-hydroxy-atorvastatin-lactone-glucuronide [extracellular]
   Genes: ABCC2 or ABCB1
   Evidence: PMID 17470524, 16258024 Closed in the default model.

237. oxidation of atorvastatin lactone to 2-hydroxy-atorvastatin-lactone in hepatocytes (MAR12349), EC 1.14.13.-, 1.14.14.1
   H+ + NADPH + O2 + atorvastatin-lactone => H2O + NADP+ + 2-hydroxy-atorvastatin-lactone / ortho-hydroxy-atorvastatin lactone  (endoplasmic reticulum)
   Genes: CYP3A5 or CYP3A4
   Evidence: PMID 14531725, 9804052, 12036392, 15998357, 16388406, 18720283 Closed in the default model.

238. demethylation of tacrolimus to 31-O-desmethyl tacrolimus in hepatocytes (MAR12357)
   H+ + SAH + Tacrolimus => SAM + 31-DMT or M-II, 31-O-desmethyl tacrolimus  (endoplasmic reticulum)
   Evidence: PMID 16501005, 12190331, 7536652, 1382896 Closed in the default model.

239. 31DMTitr (MAR13011)
   31-DMT or M-II, 31-O-desmethyl tacrolimus [endoplasmic reticulum] => 31-DMT or M-II, 31-O-desmethyl tacrolimus [cytosol] Closed in the default model.

240. efflux of 31-O-desmethyl tacrolimus into intestinal lumen by ABC transporter (MAR12358)
   ATP [cytosol] + H2O [cytosol] + 31-DMT or M-II, 31-O-desmethyl tacrolimus [cytosol] => ADP [cytosol] + H+ [cytosol] + Pi [cytosol] + 31-DMT or M-II, 31-O-desmethyl tacrolimus [extracellular]
   Evidence: PMID 12190331 Closed in the default model.

241. exit of 31-O-desmethyl tacrolimus into portal blood (MAR12359)
   31-DMT or M-II, 31-O-desmethyl tacrolimus [cytosol] => 31-DMT or M-II, 31-O-desmethyl tacrolimus [extracellular]
   Evidence: PMID 12676880, 8732283, 12676880 Closed in the default model.

242. conversion of pravastatin to 3-alpha-5-beta-dihydroxy pravastatin in entercoytes (MAR12360), EC 1.14.13.-
   H+ + 2 NADPH + 2 O2 + pravastatin => 2 H2O + 2 NADP+ + 3'-alpha,5'beta-dihydroxy-pravastatin / 3'-alpha5'beta6'beta-trihydroxy pravastatin  (endoplasmic reticulum)
   Genes: CYP3A4
   Evidence: PMID 9929499, 1680649, 9804052, 11192473 Closed in the default model.

243. 35DHPVSitr (MAR12889)
   3'-alpha,5'beta-dihydroxy-pravastatin / 3'-alpha5'beta6'beta-trihydroxy pravastatin [endoplasmic reticulum] => 3'-alpha,5'beta-dihydroxy-pravastatin / 3'-alpha5'beta6'beta-trihydroxy pravastatin [cytosol] Closed in the default model.

244. 3-alpha-5-beta-dihydroxy pravastatin exit into portal blood (MAR12361)
   3'-alpha,5'beta-dihydroxy-pravastatin / 3'-alpha5'beta6'beta-trihydroxy pravastatin [cytosol] => 3'-alpha,5'beta-dihydroxy-pravastatin / 3'-alpha5'beta6'beta-trihydroxy pravastatin [extracellular]
   Evidence: PMID 11192473 Closed in the default model.

245. uptake of 3-alpha-5-beta-dihydroxy pravastatin by hepatocytes (MAR12362)
   HCO3- [cytosol] + 3'-alpha,5'beta-dihydroxy-pravastatin / 3'-alpha5'beta6'beta-trihydroxy pravastatin [extracellular] => HCO3- [extracellular] + 3'-alpha,5'beta-dihydroxy-pravastatin / 3'-alpha5'beta6'beta-trihydroxy pravastatin [cytosol]
   Genes: SLCO1B1 or SLCO2B1
   Evidence: PMID 17177112 Closed in the default model.

246. formation of 3,5-dihydrodoil simvastatin (MAR12363), EC 1.14.13.-, 1.14.14.1
   H+ + NADPH + O2 + simvastatin lactone form => NADP+ + 3',5'-dihydrodiol-simvastatin-lactone form  (endoplasmic reticulum)
   Genes: CYP2D6 or CYP3A5 or CYP2C8 or CYP3A4
   Evidence: PMID 9321523 Closed in the default model.

247. 35DSMVitr (MAR12890)
   3',5'-dihydrodiol-simvastatin-lactone form [endoplasmic reticulum] => 3',5'-dihydrodiol-simvastatin-lactone form [cytosol] Closed in the default model.

248. efflux of 3,5-dihydrodiol-simvastatin-lactone form into bile (MAR12364)
   ATP [cytosol] + H2O [cytosol] + 3',5'-dihydrodiol-simvastatin-lactone form [cytosol] => ADP [cytosol] + H+ [cytosol] + Pi [cytosol] + 3',5'-dihydrodiol-simvastatin-lactone form [extracellular] Closed in the default model.

249. conversion of 3-hydroxy-lovastatin lactone to acid form (MAR12369), EC 3.1.1.2
   H2O + 3''-hydroxy-lovastatin lactone form => H+ + 3''-hydroxy-lovastatin acid form  (cytosol)
   Genes: PON3
   Evidence: PMID 1929403 Closed in the default model.

250. release of 3-hydroxy-lovastatin acid form into bile (MAR12370)
   ATP [cytosol] + H2O [cytosol] + 3''-hydroxy-lovastatin acid form [cytosol] => ADP [cytosol] + H+ [cytosol] + Pi [cytosol] + 3''-hydroxy-lovastatin acid form [extracellular]
   Evidence: PMID 1929403 Closed in the default model.

251. oxidation of pravastatin to 3-hydroxy pravastatin in hepatocytes (MAR12375), EC 1.14.13.-, 1.14.13.30
   H+ + NADPH + O2 + pravastatin => H2O + NADP+ + 3'-S-hydroxy-pravastatin  (endoplasmic reticulum)
   Genes: CYP3A4 or CYP4F2 or CYP4F3
   Evidence: PMID 9929499, 1680649, 9804052, 11192473 Closed in the default model.

252. 3HPVSitr (MAR12894)
   3'-S-hydroxy-pravastatin [endoplasmic reticulum] => 3'-S-hydroxy-pravastatin [cytosol] Closed in the default model.

253. efflux of 3-S-hydroxy-pravastatin into bile (MAR12376)
   ATP [cytosol] + H2O [cytosol] + 3'-S-hydroxy-pravastatin [cytosol] => ADP [cytosol] + H+ [cytosol] + Pi [cytosol] + 3'-S-hydroxy-pravastatin [extracellular]
   Genes: ABCC2 or ABCB11 or ABCG2
   Evidence: PMID 16714062, 17177112 Closed in the default model.

254. 3-hydroxy pravastatin exit into portal blood (MAR12377)
   3'-S-hydroxy-pravastatin [cytosol] <=> 3'-S-hydroxy-pravastatin [extracellular]
   Evidence: PMID 11192473

255. uptake of 3-hydroxy pravastatin by hepatocytes (MAR12378)
   HCO3- [cytosol] + 3'-S-hydroxy-pravastatin [extracellular] => HCO3- [extracellular] + 3'-S-hydroxy-pravastatin [cytosol]
   Genes: SLCO1B1 or SLCO2B1
   Evidence: PMID 17177112 Closed in the default model.

256. 3HPVSCOAhc (MAR12991)
   ATP + CoA + 3'-S-hydroxy-pravastatin => AMP + PPi + 3'-S-hydroxy-pravastatin-CoA  (cytosol)

257. conversion of 3-hydroxy simvastatin lactone to acid form (MAR12379), EC 3.1.1.2
   H2O + 3'-hydroxy-simvastatin-lactone form => H+ + 3'-hydroxy-simvastatin-acid form  (cytosol)
   Genes: PON3
   Evidence: PMID 1976071, 9321523 Closed in the default model.

258. efflux of 3-hydroxy-simvastatin-acid form into bile (MAR12380)
   ATP [cytosol] + H2O [cytosol] + 3'-hydroxy-simvastatin-acid form [cytosol] => ADP [cytosol] + H+ [cytosol] + Pi [cytosol] + 3'-hydroxy-simvastatin-acid form [extracellular] Closed in the default model.

259. acid catalyzed rearrangement of 6-beta-hydroxy-simvastatin to 3-hydroxy simvastatin (MAR12381), EC 1.14.13.-, 1.14.14.1
   6'-beta-hydroxy simvastatin lactone => 3'-hydroxy-simvastatin-lactone form  (endoplasmic reticulum)
   Genes: CYP2D6 or CYP3A5 or CYP2C8 or CYP3A4
   Evidence: PMID 9321523, 9804052, 1976071, 1971563, 15998357, 9217719, 16388406 Closed in the default model.

260. 3HSMVitr (MAR12899)
   3'-hydroxy-simvastatin-lactone form [endoplasmic reticulum] => 3'-hydroxy-simvastatin-lactone form [cytosol] Closed in the default model.

261. isomerization of pravastatin to 3-alpha-iso-pravastatin in hepatocytes (MAR12382)
   pravastatin => 3-alpha-iso-pravastatin  (cytosol)
   Evidence: PMID 9929499, 1680649, 11192473, 9804052 Closed in the default model.

262. oxidation of acetaminophen to 3-OH-acetaminophen in hepatocytes (MAR12387), EC 1.14.13.-
   H+ + NADPH + O2 + acetaminophen/paracetamol => H2O + NADP+ + 3-hydroxy-acetaminophen  (endoplasmic reticulum)
   Genes: CYP2E1 or CYP2A6
   Evidence: PMID 11095574 Closed in the default model.

263. excretion of 4-beta-OH-gliclazide into bile (MAR12389)
   ATP [cytosol] + H2O [cytosol] + 4-beta-OH-gliclazide [cytosol] => ADP [cytosol] + H+ [cytosol] + Pi [cytosol] + 4-beta-OH-gliclazide [extracellular]
   Evidence: PMID 1794262 Closed in the default model.

264. oxidation of gliclazide to 4-beta-OH-gliclazide in hepatocytes (MAR12390)
   H+ + NADPH + O2 + Gliclazide => H2O + NADP+ + 4-beta-OH-gliclazide  (endoplasmic reticulum)
   Evidence: PMID 18204476, 1794262, 17517049, 8825191, 3984386 Closed in the default model.

265. 4BHGLZitr (MAR12903)
   4-beta-OH-gliclazide [endoplasmic reticulum] => 4-beta-OH-gliclazide [cytosol] Closed in the default model.

266. excretion of 4-beta-OH-gliclazide into hepatic vein (MAR12391)
   4-beta-OH-gliclazide [cytosol] => 4-beta-OH-gliclazide [extracellular]
   Evidence: PMID 8825191 Closed in the default model.

267. oxidation of atorvastatin acid to 4-hydroxy-atorvastatin-acid in hepatocytes (MAR12392), EC 1.14.13.-, 1.14.14.1
   H+ + NADPH + O2 + atorvastatin-acid => H2O + NADP+ + 4-hydroxy-atorvastatin-acid / para-hydroxy-atorvastatin acid  (endoplasmic reticulum)
   Genes: CYP3A5 or CYP2C8 or CYP3A4
   Evidence: PMID 14531725, 9804052, 12036392, 15998357, 16388406, 18720283 Closed in the default model.

268. 4HATVACIDitr (MAR12904)
   4-hydroxy-atorvastatin-acid / para-hydroxy-atorvastatin acid [endoplasmic reticulum] => 4-hydroxy-atorvastatin-acid / para-hydroxy-atorvastatin acid [cytosol] Closed in the default model.

269. efflux of 4-hydroxy-atorvastatin-acid into bile (MAR12394)
   ATP [cytosol] + H2O [cytosol] + 4-hydroxy-atorvastatin-acid / para-hydroxy-atorvastatin acid [cytosol] => ADP [cytosol] + H+ [cytosol] + Pi [cytosol] + 4-hydroxy-atorvastatin-acid / para-hydroxy-atorvastatin acid [extracellular]
   Genes: ABCC2 or ABCB1
   Evidence: PMID 17470524, 16258024 Closed in the default model.

270. uptake of 4-hydroxy-atorvastatin-acid into hepatocytes (MAR12396)
   HCO3- [cytosol] + 4-hydroxy-atorvastatin-acid / para-hydroxy-atorvastatin acid [extracellular] => HCO3- [extracellular] + 4-hydroxy-atorvastatin-acid / para-hydroxy-atorvastatin acid [cytosol]
   Genes: SLCO1B1 or SLCO2B1 Closed in the default model.

271. efflux of 4-hydroxy-atorvastatin-acid into portal blood (MAR12395)
   4-hydroxy-atorvastatin-acid / para-hydroxy-atorvastatin acid [cytosol] => 4-hydroxy-atorvastatin-acid / para-hydroxy-atorvastatin acid [extracellular]
   Evidence: PMID 14531725, 9804052, 12036392, 18720283 Closed in the default model.

272. conversion of 4-hydroxy-atorvastatin-lactone to its acid form in hepatocytes (MAR12398)
   ATP + 4-hydroxy-atorvastatin-acid / para-hydroxy-atorvastatin acid => AMP + PPi + 4-hydroxy-atorvastatin-lactone / para-hydroxy-atorvastatin lactone  (cytosol)
   Evidence: PMID 11038166, 14531725, 11950779 Closed in the default model.

273. conversion of 4-hydroxy-atorvastatin-lactone to its acid form in hepatocytes (MAR12393), EC 3.1.1.2
   H2O + 4-hydroxy-atorvastatin-lactone / para-hydroxy-atorvastatin lactone => H+ + 4-hydroxy-atorvastatin-acid / para-hydroxy-atorvastatin acid  (cytosol)
   Genes: PON3
   Evidence: PMID 11038166, 14531725, 11950779 Closed in the default model.

274. efflux of 4-hydroxy-atorvastatin-lactone into bile (MAR12399)
   ATP [cytosol] + H2O [cytosol] + 4-hydroxy-atorvastatin-lactone / para-hydroxy-atorvastatin lactone [cytosol] => ADP [cytosol] + H+ [cytosol] + Pi [cytosol] + 4-hydroxy-atorvastatin-lactone / para-hydroxy-atorvastatin lactone [extracellular]
   Genes: ABCC2 or ABCB1
   Evidence: PMID 17470524, 16258024 Closed in the default model.

275. uptake of 4-hydroxy-atorvastatin-lactone into hepatocytes (MAR12401)
   HCO3- [cytosol] + 4-hydroxy-atorvastatin-lactone / para-hydroxy-atorvastatin lactone [extracellular] => HCO3- [extracellular] + 4-hydroxy-atorvastatin-lactone / para-hydroxy-atorvastatin lactone [cytosol]
   Genes: SLCO1B1 or SLCO2B1 Closed in the default model.

276. efflux of 4-hydroxy-atorvastatin-lactone into portal blood (MAR12400)
   4-hydroxy-atorvastatin-lactone / para-hydroxy-atorvastatin lactone [cytosol] => 4-hydroxy-atorvastatin-lactone / para-hydroxy-atorvastatin lactone [extracellular]
   Evidence: PMID 14531725, 9804052, 12036392, 18720283 Closed in the default model.

277. oxidation of atorvastatin lactone to 4-hydroxy-atorvastatin-lactone in hepatocytes (MAR12397), EC 1.14.13.-, 1.14.14.1
   H+ + NADPH + O2 + atorvastatin-lactone => H2O + NADP+ + 4-hydroxy-atorvastatin-lactone / para-hydroxy-atorvastatin lactone  (endoplasmic reticulum)
   Genes: CYP3A5 or CYP3A4
   Evidence: PMID 14531725, 9804052, 12036392, 15998357, 16388406, 18720283 Closed in the default model.

278. 4HATVLACitr (MAR12905)
   4-hydroxy-atorvastatin-lactone / para-hydroxy-atorvastatin lactone [endoplasmic reticulum] => 4-hydroxy-atorvastatin-lactone / para-hydroxy-atorvastatin lactone [cytosol] Closed in the default model.

279. efflux of 4-OH-midazolam-glucuronide into hepatic vein (MAR12402)
   4-OH-midazolam-glucuronide [cytosol] => 4-OH-midazolam-glucuronide [extracellular]
   Evidence: PMID 18256203, 7199324 Closed in the default model.

280. glucuronidation of 4-OH-midazolam in enterocytes (MAR12403)
   UDP-glucuronate + 4-OH-midazolam => H+ + UDP + 4-OH-midazolam-glucuronide  (endoplasmic reticulum)
   Genes: UGT2B4 or UGT2B7 or UGT1A4
   Evidence: PMID 8689807, 3196361, 8185679, 18256203, 17998299 Closed in the default model.